# Bacterial secretion system - Anoxybacillus sp. B7M1
KEGG pathway anl03070
Organism: Anoxybacillus sp. B7M1 (Prokaryotes > Bacteria > Bacilli > Anoxybacillus)
The steps and any description are KEGG's general ones. This genome's genes are matched to them by orthology.
Class: Environmental Information Processing > Membrane transport

Genes
  secDF (GFC29_1860): export membrane protein secDF [K12257]
  secE (GFC29_2872): preprotein translocase, SecE subunit [K03073]
  secG (GFC29_2340): preprotein translocase, SecG subunit [K03075]
  secY (GFC29_2908): preprotein translocase, SecY subunit [K03076]
  yajC (GFC29_1864): preprotein translocase, YajC subunit [K03210]
  yidC (GFC29_732): membrane insertase, YidC/Oxa1 family domain protein [K03217]
  yidC (GFC29_2740): membrane insertase, YidC/Oxa1 family domain protein [K03217]
  secA (GFC29_2524): preprotein translocase, SecA subunit [K03070; EC 7.4.2.8]
  secA (GFC29_2405): preprotein translocase, SecA subunit [K03070; EC 7.4.2.8]
  ftsY (GFC29_364): signal recognition particle-docking protein FtsY [K03110]
  ffh (GFC29_366): signal recognition particle protein [K03106; EC 3.6.5.4]
  tatA (GFC29_3072): twin arginine-targeting translocase, TatA/E family protein [K03116]
  tatAy (GFC29_1134): sec-independent translocase protein tatAy [K03116]
  tatC (GFC29_3073): twin arginine-targeting protein translocase TatC [K03118]
